One subsystem of output_orthofinder_from_CFT073 (PaulineGHG/aucomana), a genome-scale metabolic model of an organism or community that the file does not name: 5 reactions and 5 genes.

reaction | equation | compartment | EC | gene rule | PMID
Glucokinase | D-glucopyranose + ATP -> D-glucopyranose 6-phosphate + ADP + H+ | cytosol | - | SF2454 | -
Phosphoglucomutase | α-D-glucopyranose 1-phosphate <-> D-glucopyranose 6-phosphate | cytosol | - | SF0605 | -
Maltodextrin phosphorylase | a glycogen + phosphate -> an α-limit dextrin + α-D-glucopyranose 1-phosphate | cytosol | - | (SF3440) or (SF3451) | -
4-alpha-glucanotransferase | an α-limit dextrin -> a debranched α-limit dextrin | cytosol | - | SF3439 | -
Maltodextrin phosphorylase | a debranched α-limit dextrin + phosphate -> α-D-glucopyranose 1-phosphate | cytosol | - | (SF3440) or (SF3451) | -

Subsystem: glycogen degradation II